One subsystem of iJN1463_irrev (pnnl/ChatGEM), a genome-scale metabolic model of Pseudomonas putida KT2440: 10 reactions and 7 genes.
The model file names no subsystems; reactions are grouped by the subsystem or pathway that their identifiers have in BiGG, VMH, KEGG or MetaCyc, so a group may be only a fragment of its pathway.

1. 2-Methylacetyl-CoA thiolase, EC 2.3.1.9, 2.3.1.16
   2-Methyl-3-acetoacetyl-CoA + CoA → Acetyl-CoA + Propanoyl-CoA  (cytosol)

2. Methylcrotonoyl-CoA carboxylase, EC 6.4.1.4
   3-Methylbut-2-enoyl-CoA + ATP + Bicarbonate → 3-Methylglutaconyl-CoA + ADP + H+ + Phosphate  (cytosol)
   Genes: mccB and mccA

3. Methylglutaconyl-CoA hydratase, EC 4.2.1.18
   3-Methylglutaconyl-CoA + H2O → Hydroxymethylglutaryl CoA  (cytosol)
   Genes: liuC

4. 2-oxoisovalerate dehydrogenase (acylating; 3-methyl-2-oxobutanoate), EC 1.2.1.25
   3-Methyl-2-oxobutanoate + CoA + NAD+ → CO2 + Isobutyryl-CoA + NADH  (cytosol)
   Genes: bkdAA and bkdAB and bkdB and lpdV

5. 2-oxoisovalerate dehydrogenase (acylating; 3-methyl-2-oxopentanoate), EC 1.2.1.25
   (S)-3-Methyl-2-oxopentanoate + CoA + NAD+ → 2-Methylbutanoyl-CoA + CO2 + NADH  (cytosol)
   Genes: bkdAA and bkdAB and bkdB and lpdV

6. 2-oxoisovalerate dehydrogenase (acylating; 3-methyl-2-oxopentanoate), EC 1.3.99.3
   2-Methylbutanoyl-CoA + FAD → Trans-2-Methylbut-2-enoyl-CoA + FADH2  (cytosol)

7. 2 Methylprop 2 enoyl CoA  2 Methylbut 2 enoyl CoA, EC 4.2.1.17
   Trans-2-Methylbut-2-enoyl-CoA + H2O → (S)-3-Hydroxy-2-methylbutyryl-CoA  (cytosol)

8. 3-hydroxyacyl-CoA dehydratase (3-hydroxyisobutyryl-CoA) (mitochondria), EC 4.2.1.17
   2-Methylprop-2-enoyl-CoA + H2O → (S)-3-Hydroxyisobutyryl-CoA  (cytosol)

9. 3 hydroxyacyl CoA dehydrogenase  2 Methylacetoacetyl CoA (rev), EC 1.1.1.178, 1.1.1.35
   2-Methyl-3-acetoacetyl-CoA + H+ + NADH → (S)-3-Hydroxy-2-methylbutyryl-CoA + NAD+  (cytosol)

10. 2-oxoisovalerate dehydrogenase (acylating; 4-methyl-2-oxopentaoate) (rev), EC 1.2.1, 1.2.1.25
   CO2 + Isovaleryl-CoA + NADH → 4-Methyl-2-oxopentanoate + CoA + NAD+  (cytosol)
   Genes: bkdAA and bkdAB and bkdB and lpdV

Subsystem: Valine, leucine and isoleucine degradation